azospira_genomic (mishakula-group/community_sampling): L-lysine biosynthesis III
Organism: an organism or community that the file does not name
6 reactions and 5 genes.
The model file names no subsystems; reactions are grouped by the subsystem or pathway that their identifiers have in BiGG, VMH, KEGG or MetaCyc, so a group may be only a fragment of its pathway.

- ATP0 [oryzae_c] + L-Aspartate0 [oryzae_c] + 0.01 oryzae_ASPK_oryzae_c upper bound [fraction_reaction] ⇌ ADP0 [oryzae_c] + 4-Phospho-L-aspartate0 [oryzae_c] + 0.01 oryzae_ASPK_oryzae_c lower bound [fraction_reaction]. ATP:L-aspartate 4-phosphotransferase (EC 2.7.2.4), encoded by oryzae_NC_016616_1_2264874_2263678.
- Phosphate0 [oryzae_c] + NADP0 [oryzae_c] + L-Aspartate4-semialdehyde0 [oryzae_c] + 0.01 oryzae_ASAD_oryzae_c upper bound [fraction_reaction] ⇌ H+0 [oryzae_c] + NADPH0 [oryzae_c] + 4-Phospho-L-aspartate0 [oryzae_c] + 0.01 oryzae_ASAD_oryzae_c lower bound [fraction_reaction]. L-Aspartate-4-semialdehyde:NADP+ oxidoreductase (phosphorylating) (EC 1.2.1.11), encoded by oryzae_NC_016616_1_3434166_3433042.
- H+0 [oryzae_c] + meso-2,6-Diaminopimelate0 [oryzae_c] + 0.01 oryzae_DAPDC_oryzae_c upper bound [fraction_reaction] → CO20 [oryzae_c] + L-Lysine0 [oryzae_c]. meso-2,6-diaminoheptanedioate carboxy-lyase (L-lysine-forming) (EC 4.1.1.20), encoded by oryzae_NC_016616_1_1236862_1235618.
- H+0 [oryzae_c] + NADH0 [oryzae_c] + (2S,4S)-4-Hydroxy-2,3,4,5-tetrahydrodipicolinate0 [oryzae_c] + 0.01 oryzae_rxn02928_oryzae_c0_oryzae_c lower bound [fraction_reaction] → H2O0 [oryzae_c] + NAD0 [oryzae_c] + tetrahydrodipicolinate0 [oryzae_c]. 2,3,4,5-Tetrahydrodipicolinate:NAD+ oxidoreductase (EC 1.17.1.8, 1.3.1.26), encoded by oryzae_NC_016616_1_3283625_3282822.
- H+0 [oryzae_c] + NADPH0 [oryzae_c] + (2S,4S)-4-Hydroxy-2,3,4,5-tetrahydrodipicolinate0 [oryzae_c] + 0.01 oryzae_rxn02929_oryzae_c0_oryzae_c lower bound [fraction_reaction] → H2O0 [oryzae_c] + NADP0 [oryzae_c] + tetrahydrodipicolinate0 [oryzae_c]. 2,3,4,5-Tetrahydrodipicolinate:NADP+ oxidoreductase (EC 1.17.1.8, 1.3.1.26), encoded by oryzae_NC_016616_1_3283625_3282822.
- Pyruvate0 [oryzae_c] + L-Aspartate4-semialdehyde0 [oryzae_c] + 0.01 oryzae_rxn01644_oryzae_c0_oryzae_c upper bound [fraction_reaction] → H2O0 [oryzae_c] + H+0 [oryzae_c] + (2S,4S)-4-Hydroxy-2,3,4,5-tetrahydrodipicolinate0 [oryzae_c]. L-Aspartate-4-semialdehyde hydro-lyase (adding pyruvate and cyclizing) (EC 4.3.3.7, 4.2.1.52), encoded by oryzae_NC_016616_1_2085978_2086850.

Genes: oryzae_NC_016616_1_1236862_1235618, oryzae_NC_016616_1_2264874_2263678, oryzae_NC_016616_1_3434166_3433042, oryzae_NC_016616_1_2085978_2086850, oryzae_NC_016616_1_3283625_3282822